N10-formyl-tetrahydrofolate biosynthesis in an organism or community that the file does not name
Subsystem of SRR22360824_bin.17 (ParkinsonLab/Chicken_microbiome), a genome-scale metabolic model of an organism or community that the file does not name. It holds 4 reactions and 1 gene.

1. 5,10-methylenetetrahydrofolate:NADP+ oxidoreductase, EC 1.5.1.5
   NADP + 5-10-Methylenetetrahydrofolate ⇌ NADPH + 5-10-Methenyltetrahydrofolate  (cytosol)
   Genes: k141_97781_4947_5777

2. 5,10-Methenyltetrahydrofolate 5-hydrolase(decyclizing), EC 3.5.4.9
   H2O + 5-10-Methenyltetrahydrofolate ⇌ H+ + 10-Formyltetrahydrofolate  (cytosol)
   Genes: k141_97781_4947_5777

3. 5,10-Methylenetetrahydrofolate:glycine hydroxymethyltransferase, EC 2.1.2.1
   H2O + Glycine + 5-10-Methylenetetrahydrofolate ⇌ Tetrahydrofolate + L-Serine  (cytosol)

4. 5,10-methylenetetrahydromethanopterin:glycine hydroxymethyltransferase, EC 2.1.2.1
   L-Serine + H4MPT → H2O + Glycine + 5,10-Methylenetetrahydromethanopterin  (cytosol) Closed in the default model.